L-serine degradation in Flavonifractor plautii
Subsystem of YL31 (AGStecher/OMM12-Resource), a genome-scale metabolic model of Flavonifractor plautii. It holds 3 reactions and 1 gene.

- L-Serine -> Pyruvate + NH3 in the cytosol. L-serine ammonia-lyase (EC 4.3.1.17, 4.2.1.13), encoded by QQR07232_1. KEGG R00220, R00223; MetaNetX MNXR104339.
- L-Serine <-> H2O + Dehydroalanine in the cytosol. L-Serine hydro-lyase (deaminating) (EC 4.3.1.17, 4.2.1.13), encoded by QQR07232_1. KEGG R00590; MetaNetX MNXR104344.
- H2O + Dehydroalanine -> Pyruvate + NH3 in the cytosol. 2-Aminoacrylate aminohydrolase (EC 4.3.1.17, 4.2.1.13), encoded by QQR07232_1. KEGG R08698; MetaNetX MNXR94778.